AGORA2 Bacillus thuringiensis serovar kurstaki str T03a001: Reactions with no subsystem
Organism: Bacillus thuringiensis serovar kurstaki str T03a001
26 reactions and 58 genes.

1. ATP synthase (four protons for one ATP), EC 3.6.3.14
   ADP [cytosol] + 4 proton [extracellular space] + hydrogenphosphate [cytosol] → ATP [cytosol] + Water [cytosol] + 3 proton [cytosol]
   Genes: unknown gene and BTHUR0006_RS25120 and unknown gene and BTHUR0006_RS25115 and unknown gene and BTHUR0006_RS25125 and (BTHUR0006_RS15475 or BTHUR0006_RS22925 or BTHUR0006_RS25145 or BTHUR0006_RS28390) and BTHUR0006_RS25105 and BTHUR0006_RS25110
   MetaNetX MNXR81785

2. cytochrome oxidase bd (ubiquinol-8: 2 protons), EC 1.10.3.14
   2 proton [cytosol] + 0.5 O2 [cytosol] + Ubiquinol-8 [cytosol] → Water [cytosol] + 2 proton [extracellular space] + Ubiquinone-8 [cytosol]
   Genes: 527023.3.1193.peg or 527023.3.1194_17.peg or 527023.3.1530_19.peg or 527023.3.1531_17.peg or 527023.3.4061_17.peg or 527023.3.4062_19.peg
   MetaNetX MNXR55178

3. menaquinol oxidase (7:2 protons), EC 1.10.3.12
   4 proton [cytosol] + Menaquinol 7 [cytosol] + 0.5 O2 [cytosol] → Water [cytosol] + 4 proton [extracellular space] + Menaquinone 7 [cytosol]
   Genes: BTHUR0006_RS03300 and BTHUR0006_RS03305 and BTHUR0006_RS03315 and BTHUR0006_RS03310
   MetaNetX MNXR94323

4. Cytochrome-c reductase (menaquinol 7: 3 protons), EC 1.10.2.2
   2 Ferricytochrome c [cytosol] + proton [cytosol] + Menaquinol 7 [cytosol] ⇌ 2 Ferrocytochrome C [cytosol] + 3 proton [extracellular space] + Menaquinone 7 [cytosol]
   Genes: BTHUR0006_RS07470 and BTHUR0006_RS07475 and BTHUR0006_RS07465
   MetaNetX MNXR94321

5. cytochrome-c oxidase (2 protons), EC 1.9.3.1
   2 Ferrocytochrome C + 2 proton + 0.5 O2 → 2 Ferricytochrome c + Water  (cytosol)
   Genes: (BTHUR0006_RS28005 or BTHUR0006_RS17925) or BTHUR0006_RS17940 or BTHUR0006_RS17930 or BTHUR0006_RS17935
   MetaNetX MNXR68605

6. cytochrome-c oxidase (H+/e- = 2), EC 1.9.3.1
   2 Ferrocytochrome C [cytosol] + 6 proton [cytosol] + 0.5 O2 [cytosol] → 2 Ferricytochrome c [cytosol] + Water [cytosol] + 4 proton [extracellular space]
   Genes: (BTHUR0006_RS17925 or BTHUR0006_RS28005) and BTHUR0006_RS17930 and BTHUR0006_RS17935 and BTHUR0006_RS17940
   MetaNetX MNXR80471

7. FMNH2-dependent monooxygenase, EC 1.14.14.5
   Reduced FMN + Isethionic acid + O2 → FMN + glycolaldehyde + Water + proton + Sulfite  (cytosol)
   Genes: BTHUR0006_RS13565
   MetaNetX MNXR82815

8. FMNH2-dependent monooxygenase (methanesulfonate), EC 1.14.14.34, 1.14.14.5, 1.14.14.
   Reduced FMN + methanesulfonate + O2 → formaldehyde + FMN + Water + proton + Sulfite  (cytosol)
   Genes: BTHUR0006_RS13565
   MetaNetX MNXR82816

9. FMNH2-dependent monooxygenase (ethanesulfonate)
   ethanesulfonate + Reduced FMN + O2 → Acetaldehyde + FMN + Water + proton + Sulfite  (cytosol)
   Genes: BTHUR0006_RS13565
   MetaNetX MNXR82817

10. FMNH2-dependent monooxygenase (butanesulfonate), EC 1.14.14.5
   butanesulfonate + Reduced FMN + O2 → Butanal + FMN + Water + proton + Sulfite  (cytosol)
   Genes: BTHUR0006_RS13565
   MetaNetX MNXR82818

11. FMN-dependent monooxygenase (hexanesulfonate)
   Reduced FMN + hexanesulfonate + O2 → FMN + Water + proton + hexanal + Sulfite  (cytosol)
   Genes: BTHUR0006_RS13565
   MetaNetX MNXR94327

12. FMNH2-dependent monooxygenase (sulfoacetate)
   Reduced FMN + O2 + sulfoacetate → FMN + glyoxylate + Water + proton + Sulfite  (cytosol)
   Genes: BTHUR0006_RS13565
   MetaNetX MNXR82820

13. hydrogenase (ubiquinone-8: 2 protons), EC 1.12.99.6
   Hydrogen [cytosol] + 2 proton [cytosol] + Ubiquinone-8 [cytosol] → 2 proton [extracellular space] + Ubiquinol-8 [cytosol]
   Genes: unknown genes and (BTHUR0006_RS09140 or BTHUR0006_RS24455 or BTHUR0006_RS22765) and unknown gene
   MetaNetX MNXR69266

14. NADH dehydrogenase (ubiquinone-8 ), EC 1.6.5.3
   proton + Nicotinamide adenine dinucleotide - reduced + Ubiquinone-8 → Nicotinamide adenine dinucleotide + Ubiquinol-8  (cytosol)
   Genes: (BTHUR0006_RS29480 or BTHUR0006_RS24030 or BTHUR0006_RS23320 or BTHUR0006_RS05740 or BTHUR0006_RS23390) or BTHUR0006_RS14610
   MetaNetX MNXR83430

15. NADH dehydrogenase (ubiquinone-8 & 3.5 protons), EC 1.6.5.3
   4.5 proton [cytosol] + Nicotinamide adenine dinucleotide - reduced [cytosol] + Ubiquinone-8 [cytosol] → 3.5 proton [extracellular space] + Nicotinamide adenine dinucleotide [cytosol] + Ubiquinol-8 [cytosol]
   Genes: BTHUR0006_RS09595 or (BTHUR0006_RS24930 and BTHUR0006_RS24940 and BTHUR0006_RS24915 and BTHUR0006_RS24910 and BTHUR0006_RS25080 and BTHUR0006_RS24935 and BTHUR0006_RS24925 and unknown gene and BTHUR0006_RS25085 and BTHUR0006_RS24945 and unknown gene and BTHUR0006_RS24920 and unknown genes
   MetaNetX MNXR83431

16. NADH dehydrogenase (demethylmenaquinone-8 & 2.8 protons), EC 1.6.5.3
   2-Demethylmenaquinone 8 [cytosol] + 3.8 proton [cytosol] + Nicotinamide adenine dinucleotide - reduced [cytosol] → 2-Demethylmenaquinol 8 [cytosol] + 2.8 proton [extracellular space] + Nicotinamide adenine dinucleotide [cytosol]
   Genes: BTHUR0006_RS09595
   MetaNetX MNXR69517

17. NADH dehydrogenase (demethylmenaquinone-8 & 0 protons), EC 1.6.5.3
   2-Demethylmenaquinone 8 + proton + Nicotinamide adenine dinucleotide - reduced → 2-Demethylmenaquinol 8 + Nicotinamide adenine dinucleotide  (cytosol)
   Genes: (BTHUR0006_RS23390 or BTHUR0006_RS29480 or BTHUR0006_RS24030 or BTHUR0006_RS23320 or BTHUR0006_RS05740) or BTHUR0006_RS14610
   MetaNetX MNXR26765

18. Nitrate reductase (Ubiquinol-8), EC 1.7.99.4
   2 proton [cytosol] + Nitrate [cytosol] + Ubiquinol-8 [cytosol] → Water [cytosol] + 2 proton [extracellular space] + Nitrite [cytosol] + Ubiquinone-8 [cytosol]
   Genes: 527023.3.4283_3.peg or 527023.3.4284_4.peg or 527023.3.4285_2.peg or 527023.3.4286_1.peg
   MetaNetX MNXR55771

19. nitrite Reductase (NADH), EC 1.7.1.15
   5 proton + 3 Nicotinamide adenine dinucleotide - reduced + Nitrite → 2 Water + 3 Nicotinamide adenine dinucleotide + Ammonium  (cytosol)
   Genes: 527023.3.4269_49.peg or 527023.3.4270_52.peg
   MetaNetX MNXR83471

20. Nitrite reductase (NADP), EC 1.7.1.4
   5 proton + 3 Nicotinamide adenine dinucleotide phosphate - reduced + Nitrite → 2 Water + 3 Nicotinamide adenine dinucleotide phosphate + Ammonium  (cytosol)
   Genes: 527023.3.4269_49.peg or 527023.3.4270_52.peg
   MetaNetX MNXR83472

21. Cytochrome oxidase, proton pump (Menaquinol), EC 1.10.3.12
   4 proton [cytosol] + Menaquinol 8 [cytosol] + 0.5 O2 [cytosol] → Water [cytosol] + 4 proton [extracellular space] + Menaquinone 8 [cytosol]
   Genes: 527023.3.217_5.peg or 527023.3.218_6.peg or 527023.3.219_7.peg or 527023.3.220_8.peg

22. NADH dehydrogenase (menaquinone-8 & 0 protons), EC 1.6.5.3
   proton + Menaquinone 8 + Nicotinamide adenine dinucleotide - reduced → Menaquinol 8 + Nicotinamide adenine dinucleotide  (cytosol)
   Genes: (BTHUR0006_RS23320 or BTHUR0006_RS05740 or BTHUR0006_RS24030 or BTHUR0006_RS29480 or BTHUR0006_RS23390) or BTHUR0006_RS14610
   MetaNetX MNXR83428

23. cytochrome oxidase bd (menaquinol-8: 2 protons), EC 1.10.3.12
   2 proton [cytosol] + Menaquinol 8 [cytosol] + 0.5 O2 [cytosol] → Water [cytosol] + 2 proton [extracellular space] + Menaquinone 8 [cytosol]
   Genes: 527023.3.1193.peg or 527023.3.1194_17.peg or 527023.3.1530_19.peg or 527023.3.1531_17.peg or 527023.3.4061_17.peg or 527023.3.4062_19.peg
   MetaNetX MNXR68616

24. NADH dehydrogenase (menaquinone-8 & 2 protons), EC 1.6.5.3
   3 proton [cytosol] + Menaquinone 8 [cytosol] + Nicotinamide adenine dinucleotide - reduced [cytosol] → 2 proton [extracellular space] + Menaquinol 8 [cytosol] + Nicotinamide adenine dinucleotide [cytosol]
   Genes: BTHUR0006_RS09595
   MetaNetX MNXR69516

25. Nitrate reductase (Menaquinol-8), EC 1.7.99.4
   2 proton [cytosol] + Menaquinol 8 [cytosol] + Nitrate [cytosol] → Water [cytosol] + 2 proton [extracellular space] + Menaquinone 8 [cytosol] + Nitrite [cytosol]
   Genes: 527023.3.4283_3.peg or 527023.3.4284_4.peg or 527023.3.4285_2.peg or 527023.3.4286_1.peg
   MetaNetX MNXR69545

26. bio1
   0.0079397 10-Formyltetrahydrofolate + 0.0079397 2-Demethylmenaquinone 8 + 0.0079397 5-Methyltetrahydrofolate + 0.0079397 acyl carrier protein + 0.0018061 Peptidoglycan polymer (n subunits) + 0.0079397 Adenosylcobalamin + 0.0018061 Anteisoheptadecanoyllipoteichoic acid (n=24), linked, unsubstituted + 0.0018061 Anteisoheptadecanoyllipoteichoic acid (n=24), linked, N-acetyl-D-glucosamine + 0.0018061 Anteisoheptadecanoyllipoteichoic acid (n=24), linked, D-alanine substituted + 0.0018061 Anteisoheptadecanoyllipoteichoic acid (n=24), linked, glucose substituted + 0.26756 L-alanine + 0.0079397 S-Adenosyl-L-methionine + 0.1934 L-arginine + 0.14833 L-asparagine + 0.14833 L-aspartate + 41.2914 ATP + 0.0079397 calcium(2+) + 0.0079397 Chloride + 0.0085871 cardiolipin (tetraoctadecanoyl, n-C18:0) + 0.0085871 cardiolipin (14-methyl-hexadecanoyl, anteiso-C17) + 0.0085871 cardiolipin (15-methyl-hexadecanoyl, iso-C17) + 0.0079397 Coenzyme A + 0.0079397 Co2+ + 0.026124 CTP + 0.0079397 Cu2+ + 0.056954 L-cysteine + 0.017363 dATP + 0.0095146 dCTP + 0.0095146 dGTP + DNA replication + 0.017363 dTTP + 0.0079397 Flavin adenine dinucleotide oxidized + 0.0079397 Fe2+ + 0.0079397 Fe3+ + 0.261 L-glutamine + 0.261 L-glutamate + 0.40933 Glycine + 0.0018061 glycerol teichoic acid (n=45), linked, unsubstituted + 0.0018061 glycerol teichoic acid (n=45), linked, D-ala substituted + 0.0018061 glycerol teichoic acid (n=45), linked, glucose substituted + 0.0079397 Reduced glutathione + 0.042403 GTP + 41.257 proton + 0.081948 L-histidine + 0.0018061 Isoheptadecanoyllipoteichoic acid (n=24), linked, unsubstituted + 0.0018061 Isoheptadecanoyllipoteichoic acid (n=24), linked, N-acetyl-D-glucosamine + 0.0018061 Isoheptadecanoyllipoteichoic acid (n=24), linked, D-alanine substituted + 0.0018061 Isoheptadecanoyllipoteichoic acid (n=24), linked, glucose substituted + 0.27043 L-isoleucine + 0.0079397 potassium + 0.34746 L-leucine + 0.3237 L-lysine + 0.1135 L-methionine + 0.0079397 magnesium + 0.0079397 Mn2+ + 0.0079397 Menaquinone 8 + 0.0079397 Nicotinamide adenine dinucleotide + 0.0079397 Nicotinamide adenine dinucleotide phosphate + 0.0085871 phosphatidylethanolamine (dioctadecanoyl, n-C18:0) + 0.0085871 Phosphatidylethanolamine (14-methyl-hexadecanoyl, anteiso-C17) + 0.0085871 Phosphatidylethanolamine (15-methyl-hexadecanoyl, iso-C17) + 0.0085871 Phosphatidylglycerol (dioctadecanoyl, n-C18:0) + 0.0085871 Phosphatidylglycerol (14-methyl-hexadecanoyl, anteiso-C17) + 0.0085871 Phosphatidylglycerol (15-methyl-hexadecanoyl, iso-C17) + 0.17619 L-phenylalanine + 0.0079397 Protoheme + 0.16103 L-proline + Protein biosynthesis + 0.0079397 Putrescine + 0.0079397 Pyridoxal 5-phosphate + 0.0079397 Ubiquinone-8 + 0.0079397 Riboflavin + RNA transcription + 0.21675 L-serine + 0.0079397 Siroheme + 0.0079397 sulfate + 0.0079397 Spermidine + 0.0018061 Stearoyllipoteichoic acid (n=24), linked, unsubstituted + 0.0018061 Stearoyllipoteichoic acid (n=24), linked, N-acetyl-D-glucosamine + 0.0018061 Stearoyllipoteichoic acid (n=24), linked, D-alanine substituted + 0.0018061 Stearoyllipoteichoic acid (n=24), linked, glucose substituted + 0.0018061 minor teichoic acid (acetylgalactosamine glucose phosphate, n=30) + 0.001806 teichuronic acid (GlcA + GalNac, 45 repeating unit) + 0.0079397 5,6,7,8-Tetrahydrofolate + 0.0079397 Thiamine diphosphate + 0.18684 L-threonine + 0.054496 L-tryptophan + 0.11104 L-tyrosine + 0.0018061 Undecaprenyl diphosphate + 0.001806 UDP-D-glucuronate + 0.028225 UTP + 0.30772 L-valine + 0.0079397 Zinc → 0.0072242 Peptidoglycan polymer (n-1 subunits) + 41.257 ADP + 0.0079397 apoprotein + Produced biomass + 0.0079397 Cobinamide + 0.0079397 5,6-Dimethylbenzimidazole + 45.354 Water + 41.2491 hydrogenphosphate + 0.1849 Diphosphate  (cytosol)